v4.1.2 (JBiaggi/GECKO): One carbon pool by folate
Organism: Yarrowia lipolytica
56 reactions and 17 genes.

1. 5-formethyltetrahydrofolate cyclo-ligase, EC 6.3.3.2
   6.62333 prot_Q6CAN2 + 5-formyltetrahydrofolic acid + ATP => 5,10-methenyl-THF + ADP + phosphate  (cytoplasm)
   Genes: YALI0D01309g
   KEGG R02301
   Note: Reaction included due to orthology with S. cerevisiae gene, added by getModelFromHomology

2. methenyltetrahydrofolate cyclohydrolase, EC 1.5.1.5, 3.5.4.9, 6.3.4.3
   0.204645 prot_F2Z650 + 5,10-methenyl-THF + H2O => 10-formyl-THF + H+  (cytoplasm)
   Genes: YALI0E01056g
   KEGG R01655
   Note: Reaction included due to bidirectional BLAST with S. cerevisiae gene, added by getModelFromHomology

3. formate-tetrahydrofolate ligase (reversible), EC 1.5.1.5, 3.5.4.9, 6.3.4.3
   0.204645 prot_F2Z650 + 10-formyl-THF + ADP + phosphate => ATP + formate + THF  (cytoplasm)
   Genes: YALI0E01056g
   Evidence: PMID 10871621, 1916088, 8852837
   KEGG R00943
   Note: Reaction included due to bidirectional BLAST with S. cerevisiae gene, added by getModelFromHomology

4. formate-tetrahydrofolate ligase, EC 1.5.1.5, 3.5.4.9, 6.3.4.3
   4.57758 prot_F2Z650 + ATP + formate + THF => 10-formyl-THF + ADP + phosphate  (cytoplasm)
   Genes: YALI0E01056g
   Evidence: PMID 10871621, 1916088, 8852837
   KEGG R00943
   Note: Reaction included due to bidirectional BLAST with S. cerevisiae gene, added by getModelFromHomology

5. formate-tetrahydrofolate ligase (reversible), EC 1.5.1.5, 3.5.4.9, 6.3.4.3
   0.221963 prot_Q6BZU8 + 10-formyl-THF + ADP + phosphate => ATP + formate + THF  (cytoplasm)
   Genes: YALI0F30745g
   Evidence: PMID 10871621, 1916088, 8852837
   KEGG R00943
   Note: Reaction included due to bidirectional BLAST with S. cerevisiae gene, added by getModelFromHomology

6. formate-tetrahydrofolate ligase, EC 1.5.1.5, 3.5.4.9, 6.3.4.3
   4.96496 prot_Q6BZU8 + ATP + formate + THF => 10-formyl-THF + ADP + phosphate  (cytoplasm)
   Genes: YALI0F30745g
   Evidence: PMID 10871621, 1916088, 8852837
   KEGG R00943
   Note: Reaction included due to bidirectional BLAST with S. cerevisiae gene, added by getModelFromHomology

7. glycinamide ribotide transformylase, EC 2.1.2.2
   0.157847 prot_Q6CAG1 + 10-formyl-THF + 5-phospho-ribosyl-glycineamide => 5'-phosphoribosyl-N-formylglycineamide + H+ + THF  (cytoplasm)
   Genes: YALI0D03069g
   KEGG R04325
   Note: Reaction included due to orthology and bidirectional BLAST with S. cerevisiae gene, added by getModelFromHomology

8. glycine hydroxymethyltransferase, EC 2.1.2.1
   0.0230039 prot_Q6C859 + L-serine + THF => 5,10-methylenetetrahydrofolate + H2O + L-glycine  (cytoplasm)
   Genes: YALI0D22484g
   Evidence: PMID 8852837
   KEGG R00945

9. 5,10-methylenetetrahydrofolate reductase (NADPH), EC 1.5.1.20
   5.27524 prot_Q6CG63 + 5,10-methylenetetrahydrofolate + 2 H+ + NADPH => 5-methyltetrahydrofolate + NADP(+)  (cytoplasm)
   Genes: YALI0B00572g
   Evidence: PMID 21623372
   KEGG R01224
   Note: Reaction included due to orthology and bidirectional BLAST with S. cerevisiae gene, added by getModelFromHomology

10. methylenetetrahydrofolate dehydrogenase (NADP), EC 1.5.1.5, 3.5.4.9, 6.3.4.3
   0.204645 prot_F2Z650 + 5,10-methylenetetrahydrofolate + NADP(+) => 5,10-methenyl-THF + NADPH  (cytoplasm)
   Genes: YALI0E01056g
   KEGG R01220
   Note: Reaction included due to bidirectional BLAST with S. cerevisiae gene, added by getModelFromHomology

11. methenyltetrahydrofolate cyclohydrolase, EC 1.5.1.5, 3.5.4.9, 6.3.4.3
   0.221963 prot_Q6BZU8 + 5,10-methenyl-THF + H2O => 10-formyl-THF + H+  (cytoplasm)
   Genes: YALI0F30745g
   KEGG R01655
   Note: Reaction included due to bidirectional BLAST with S. cerevisiae gene, added by getModelFromHomology

12. methenyltetrahydrofolate cyclohydrolase (reversible), EC 1.5.1.5, 3.5.4.9, 6.3.4.3
   0.204645 prot_F2Z650 + 10-formyl-THF + H+ => 5,10-methenyl-THF + H2O  (cytoplasm)
   Genes: YALI0E01056g
   KEGG R01655
   Note: Reaction included due to bidirectional BLAST with S. cerevisiae gene, added by getModelFromHomology

13. methylenetetrahydrofolate dehydrogenase (NADP) (reversible), EC 1.5.1.5, 3.5.4.9, 6.3.4.3
   0.204645 prot_F2Z650 + 5,10-methenyl-THF + NADPH => 5,10-methylenetetrahydrofolate + NADP(+)  (cytoplasm)
   Genes: YALI0E01056g
   KEGG R01220
   Note: Reaction included due to bidirectional BLAST with S. cerevisiae gene, added by getModelFromHomology

14. 5,10-methylenetetrahydrofolate reductase (NADPH), EC 1.5.1.20
   16.5949 prot_Q6CEM7 + 5,10-methylenetetrahydrofolate + 2 H+ + NADPH => 5-methyltetrahydrofolate + NADP(+)  (cytoplasm)
   Genes: YALI0B14465g
   Evidence: PMID 21623372
   KEGG R01224
   Note: Reaction included due to orthology and bidirectional BLAST with S. cerevisiae gene, added by getModelFromHomology

15. methylenetetrahydrofolate dehydrogenase (NADP), EC 1.5.1.5, 3.5.4.9, 6.3.4.3
   0.221963 prot_Q6BZU8 + 5,10-methylenetetrahydrofolate + NADP(+) => 5,10-methenyl-THF + NADPH  (cytoplasm)
   Genes: YALI0F30745g
   KEGG R01220
   Note: Reaction included due to bidirectional BLAST with S. cerevisiae gene, added by getModelFromHomology

16. methylenetetrahydrofolate dehydrogenase (NADP) (reversible), EC 1.5.1.5, 3.5.4.9, 6.3.4.3
   0.221963 prot_Q6BZU8 + 5,10-methenyl-THF + NADPH => 5,10-methylenetetrahydrofolate + NADP(+)  (cytoplasm)
   Genes: YALI0F30745g
   KEGG R01220
   Note: Reaction included due to bidirectional BLAST with S. cerevisiae gene, added by getModelFromHomology

17. glycine hydroxymethyltransferase (reversible), EC 2.1.2.1
   0.0230039 prot_Q6C859 + 5,10-methylenetetrahydrofolate + H2O + L-glycine => L-serine + THF  (cytoplasm)
   Genes: YALI0D22484g
   Evidence: PMID 8852837
   KEGG R00945

18. glycine hydroxymethyltransferase, EC 2.1.2.1
   0.0224379 prot_Q6C5P5 + L-serine + THF => 5,10-methylenetetrahydrofolate + H2O + L-glycine  (cytoplasm)
   Genes: YALI0E16346g
   Evidence: PMID 8852837
   KEGG R00945

19. glycine hydroxymethyltransferase (reversible), EC 2.1.2.1
   0.0224379 prot_Q6C5P5 + 5,10-methylenetetrahydrofolate + H2O + L-glycine => L-serine + THF  (cytoplasm)
   Genes: YALI0E16346g
   Evidence: PMID 8852837
   KEGG R00945

20. phosphoribosylaminoimidazolecarboxamide formyltransferase (reversible), EC 2.1.2.3, 3.5.4.10
   2.08773 prot_Q6C7Y2 + phosphoribosyl-formamido-carboxamide + THF => 10-formyl-THF + AICAR  (cytoplasm)
   Genes: YALI0D24409g
   KEGG R04560
   Note: Reaction included due to orthology and bidirectional BLAST with S. cerevisiae gene, added by getModelFromHomology

21. methenyltetrahydrofolate cyclohydrolase (reversible), EC 1.5.1.5, 3.5.4.9, 6.3.4.3
   0.221963 prot_Q6BZU8 + 10-formyl-THF + H+ => 5,10-methenyl-THF + H2O  (cytoplasm)
   Genes: YALI0F30745g
   KEGG R01655
   Note: Reaction included due to bidirectional BLAST with S. cerevisiae gene, added by getModelFromHomology

22. empty, EC 2.1.2.2
   0.157847 prot_Q6CAG1 + 5,10-methenyl-THF + 5-phospho-ribosyl-glycineamide + H2O => 5'-phosphoribosyl-N-formylglycineamide + 2 H+ + THF  (cytoplasm)
   Genes: YALI0D03069g
   Note: Reaction curated by previous model reconstruction (iNL895, iYL619_PCP, etc.)

23. phosphoribosylaminoimidazolecarboxamide formyltransferase, EC 2.1.2.3, 3.5.4.10
   2.08773 prot_Q6C7Y2 + 10-formyl-THF + AICAR => phosphoribosyl-formamido-carboxamide + THF  (cytoplasm)
   Genes: YALI0D24409g
   KEGG R04560
   Note: Reaction included due to orthology and bidirectional BLAST with S. cerevisiae gene, added by getModelFromHomology

24. inosine monophosphate cyclohydrolase, EC 2.1.2.3, 3.5.4.10
   2.08773 prot_Q6C7Y2 + phosphoribosyl-formamido-carboxamide => H2O + IMP  (cytoplasm)
   Genes: YALI0D24409g
   KEGG R01127
   Note: Reaction included due to orthology and bidirectional BLAST with S. cerevisiae gene, added by getModelFromHomology

25. inosine monophosphate cyclohydrolase (reversible), EC 2.1.2.3, 3.5.4.10
   2.08773 prot_Q6C7Y2 + H2O + IMP => phosphoribosyl-formamido-carboxamide  (cytoplasm)
   Genes: YALI0D24409g
   KEGG R01127
   Note: Reaction included due to orthology and bidirectional BLAST with S. cerevisiae gene, added by getModelFromHomology

26. methylenetetrahydrofolate dehydrogenase (NAD), EC 1.5.1.15
   6.17042 prot_Q6CEX7 + 5,10-methylenetetrahydrofolate + NAD => 5,10-methenyl-THF + NADH  (cytoplasm)
   Genes: YALI0B12078g
   KEGG R01218
   Note: Reaction included due to orthology and bidirectional BLAST with S. cerevisiae gene, added by getModelFromHomology

27. thymidylate synthase, EC 2.1.1.45
   0.195075 prot_Q6CCB3 + 5,10-methylenetetrahydrofolate + dUMP => dihydrofolic acid + dTMP  (cytoplasm)
   Genes: YALI0C10901g
   KEGG R02101
   Note: Reaction included due to orthology and bidirectional BLAST with S. cerevisiae gene, added by getModelFromHomology

28. dihydrofolate reductase, EC 1.5.1.3
   0.0270973 prot_Q6CC38 + dihydrofolic acid + H+ + NADPH => NADP(+) + THF  (cytoplasm)
   Genes: YALI0C12771g
   KEGG R00939
   Note: Reaction included due to orthology with S. cerevisiae gene, added by getModelFromHomology

29. dihydrofolate:NADP+ oxidoreductase, EC 1.5.1.3
   0.513671 prot_Q6CC38 + dihydrofolic acid + NADP(+) => H+ + NADPH + THF  (cytoplasm)
   Genes: YALI0C12771g
   Note: Reaction included from KEGG

30. dihydrofolate reductase, EC 1.5.1.3
   0.0270973 prot_Q6CC38 [cytoplasm] + dihydrofolic acid [mitochondrion] + H+ [mitochondrion] + NADPH [mitochondrion] => NADP(+) [mitochondrion] + THF [mitochondrion]
   Genes: YALI0C12771g
   KEGG R00939
   Note: Reaction included due to orthology with S. cerevisiae gene, added by getModelFromHomology

31. methylenetetrahydrofolate dehydrogenase (NADP), EC 1.5.1.5, 3.5.4.9, 6.3.4.3
   0.204645 prot_F2Z650 [cytoplasm] + 5,10-methylenetetrahydrofolate [mitochondrion] + NADP(+) [mitochondrion] => 5,10-methenyl-THF [mitochondrion] + NADPH [mitochondrion]
   Genes: YALI0E01056g
   Evidence: PMID 10871621, 1916088, 8852837
   KEGG R01220
   Note: Reaction included due to bidirectional BLAST with S. cerevisiae gene, added by getModelFromHomology

32. methenyltetrahydrifikate cyclohydrolase, EC 1.5.1.5, 3.5.4.9, 6.3.4.3
   0.204645 prot_F2Z650 [cytoplasm] + 5,10-methenyl-THF [mitochondrion] + H2O [mitochondrion] => 10-formyl-THF [mitochondrion] + H+ [mitochondrion]
   Genes: YALI0E01056g
   KEGG R01655
   Note: Reaction included due to bidirectional BLAST with S. cerevisiae gene, added by getModelFromHomology

33. formate-tetrahydrofolate ligase (reversible), EC 1.5.1.5, 3.5.4.9, 6.3.4.3
   0.204645 prot_F2Z650 [cytoplasm] + 10-formyl-THF [mitochondrion] + ADP [mitochondrion] + phosphate [mitochondrion] => ATP [mitochondrion] + formate [mitochondrion] + THF [mitochondrion]
   Genes: YALI0E01056g
   Evidence: PMID 10871621, 1916088, 8852837
   KEGG R00943
   Note: Reaction included due to bidirectional BLAST with S. cerevisiae gene, added by getModelFromHomology

34. formate-tetrahydrofolate ligase, EC 1.5.1.5, 3.5.4.9, 6.3.4.3
   4.57758 prot_F2Z650 [cytoplasm] + ATP [mitochondrion] + formate [mitochondrion] + THF [mitochondrion] => 10-formyl-THF [mitochondrion] + ADP [mitochondrion] + phosphate [mitochondrion]
   Genes: YALI0E01056g
   Evidence: PMID 10871621, 1916088, 8852837
   KEGG R00943
   Note: Reaction included due to bidirectional BLAST with S. cerevisiae gene, added by getModelFromHomology

35. formate-tetrahydrofolate ligase (reversible), EC 1.5.1.5, 3.5.4.9, 6.3.4.3
   0.221963 prot_Q6BZU8 [cytoplasm] + 10-formyl-THF [mitochondrion] + ADP [mitochondrion] + phosphate [mitochondrion] => ATP [mitochondrion] + formate [mitochondrion] + THF [mitochondrion]
   Genes: YALI0F30745g
   Evidence: PMID 10871621, 1916088, 8852837
   KEGG R00943
   Note: Reaction included due to bidirectional BLAST with S. cerevisiae gene, added by getModelFromHomology

36. formate-tetrahydrofolate ligase, EC 1.5.1.5, 3.5.4.9, 6.3.4.3
   4.96496 prot_Q6BZU8 [cytoplasm] + ATP [mitochondrion] + formate [mitochondrion] + THF [mitochondrion] => 10-formyl-THF [mitochondrion] + ADP [mitochondrion] + phosphate [mitochondrion]
   Genes: YALI0F30745g
   Evidence: PMID 10871621, 1916088, 8852837
   KEGG R00943
   Note: Reaction included due to bidirectional BLAST with S. cerevisiae gene, added by getModelFromHomology

37. methenyltetrahydrifikate cyclohydrolase (reversible), EC 1.5.1.5, 3.5.4.9, 6.3.4.3
   0.204645 prot_F2Z650 [cytoplasm] + 10-formyl-THF [mitochondrion] + H+ [mitochondrion] => 5,10-methenyl-THF [mitochondrion] + H2O [mitochondrion]
   Genes: YALI0E01056g
   KEGG R01655
   Note: Reaction included due to bidirectional BLAST with S. cerevisiae gene, added by getModelFromHomology

38. methenyltetrahydrifikate cyclohydrolase, EC 1.5.1.5, 3.5.4.9, 6.3.4.3
   0.221963 prot_Q6BZU8 [cytoplasm] + 5,10-methenyl-THF [mitochondrion] + H2O [mitochondrion] => 10-formyl-THF [mitochondrion] + H+ [mitochondrion]
   Genes: YALI0F30745g
   KEGG R01655
   Note: Reaction included due to bidirectional BLAST with S. cerevisiae gene, added by getModelFromHomology

39. methenyltetrahydrifikate cyclohydrolase (reversible), EC 1.5.1.5, 3.5.4.9, 6.3.4.3
   0.221963 prot_Q6BZU8 [cytoplasm] + 10-formyl-THF [mitochondrion] + H+ [mitochondrion] => 5,10-methenyl-THF [mitochondrion] + H2O [mitochondrion]
   Genes: YALI0F30745g
   KEGG R01655
   Note: Reaction included due to bidirectional BLAST with S. cerevisiae gene, added by getModelFromHomology

40. methylenetetrahydrofolate dehydrogenase (NADP) (reversible), EC 1.5.1.5, 3.5.4.9, 6.3.4.3
   0.204645 prot_F2Z650 [cytoplasm] + 5,10-methenyl-THF [mitochondrion] + NADPH [mitochondrion] => 5,10-methylenetetrahydrofolate [mitochondrion] + NADP(+) [mitochondrion]
   Genes: YALI0E01056g
   Evidence: PMID 10871621, 1916088, 8852837
   KEGG R01220
   Note: Reaction included due to bidirectional BLAST with S. cerevisiae gene, added by getModelFromHomology

41. glycine hydroxymethyltransferase (reversible), EC 2.1.2.1
   0.0230039 prot_Q6C859 [cytoplasm] + 5,10-methylenetetrahydrofolate [mitochondrion] + H2O [mitochondrion] + L-glycine [mitochondrion] => L-serine [mitochondrion] + THF [mitochondrion]
   Genes: YALI0D22484g
   Evidence: PMID 22672422, 8852837
   KEGG R00945

42. glycine hydroxymethyltransferase, EC 2.1.2.1
   0.0230039 prot_Q6C859 [cytoplasm] + L-serine [mitochondrion] + THF [mitochondrion] => 5,10-methylenetetrahydrofolate [mitochondrion] + H2O [mitochondrion] + L-glycine [mitochondrion]
   Genes: YALI0D22484g
   Evidence: PMID 22672422, 8852837
   KEGG R00945

43. glycine hydroxymethyltransferase (reversible), EC 2.1.2.1
   0.0224379 prot_Q6C5P5 [cytoplasm] + 5,10-methylenetetrahydrofolate [mitochondrion] + H2O [mitochondrion] + L-glycine [mitochondrion] => L-serine [mitochondrion] + THF [mitochondrion]
   Genes: YALI0E16346g
   Evidence: PMID 22672422, 8852837
   KEGG R00945

44. glycine hydroxymethyltransferase, EC 2.1.2.1
   0.0224379 prot_Q6C5P5 [cytoplasm] + L-serine [mitochondrion] + THF [mitochondrion] => 5,10-methylenetetrahydrofolate [mitochondrion] + H2O [mitochondrion] + L-glycine [mitochondrion]
   Genes: YALI0E16346g
   Evidence: PMID 22672422, 8852837
   KEGG R00945

45. methylenetetrahydrofolate dehydrogenase (NADP), EC 1.5.1.5, 3.5.4.9, 6.3.4.3
   0.221963 prot_Q6BZU8 [cytoplasm] + 5,10-methylenetetrahydrofolate [mitochondrion] + NADP(+) [mitochondrion] => 5,10-methenyl-THF [mitochondrion] + NADPH [mitochondrion]
   Genes: YALI0F30745g
   Evidence: PMID 10871621, 1916088, 8852837
   KEGG R01220
   Note: Reaction included due to bidirectional BLAST with S. cerevisiae gene, added by getModelFromHomology

46. methylenetetrahydrofolate dehydrogenase (NADP) (reversible), EC 1.5.1.5, 3.5.4.9, 6.3.4.3
   0.221963 prot_Q6BZU8 [cytoplasm] + 5,10-methenyl-THF [mitochondrion] + NADPH [mitochondrion] => 5,10-methylenetetrahydrofolate [mitochondrion] + NADP(+) [mitochondrion]
   Genes: YALI0F30745g
   Evidence: PMID 10871621, 1916088, 8852837
   KEGG R01220
   Note: Reaction included due to bidirectional BLAST with S. cerevisiae gene, added by getModelFromHomology

47. dihydrofolate:NADP+ oxidoreductase, EC 1.5.1.3
   0.513671 prot_Q6CC38 [cytoplasm] + dihydrofolic acid [mitochondrion] + NADP(+) [mitochondrion] => H+ [mitochondrion] + NADPH [mitochondrion] + THF [mitochondrion]
   Genes: YALI0C12771g
   Note: Reaction included from KEGG

48. glycine cleavage system, EC 1.4.4.2, 1.8.1.4, 2.1.2.10
   0.0135923 prot_Q6C340 [cytoplasm] + 0.00588184 prot_Q6C7J7 [cytoplasm] + 0.0164022 prot_Q6C8C6 [cytoplasm] + 0.0335583 prot_Q6CHE0 [cytoplasm] + L-glycine [mitochondrion] + NAD [mitochondrion] + THF [mitochondrion] => 5,10-methylenetetrahydrofolate [mitochondrion] + ammonium [mitochondrion] + CO2 [mitochondrion] + NADH [mitochondrion]
   Genes: YALI0E00242g and YALI0F02849g and YALI0D20768g and YALI0A09856g
   Note: Reaction included due to orthology and bidirectional BLAST with S. cerevisiae gene, added by getModelFromHomology, manual curated grRules

49. glycine-cleavage complex (lipoylprotein), EC 1.4.4.2, 1.8.1.4, 2.1.2.10
   0.0135923 prot_Q6C340 [cytoplasm] + 0.00588184 prot_Q6C7J7 [cytoplasm] + 0.0164022 prot_Q6C8C6 [cytoplasm] + 0.0335583 prot_Q6CHE0 [cytoplasm] + S(8)-aminomethyldihydrolipoylprotein [mitochondrion] + THF [mitochondrion] => 5,10-methylenetetrahydrofolate [mitochondrion] + ammonium [mitochondrion] + dihydrolipoylprotein [mitochondrion]
   Genes: YALI0E00242g and YALI0F02849g and YALI0D20768g and YALI0A09856g
   Note: Reaction included due to orthology and bidirectional BLAST with S. cerevisiae gene, added by getModelFromHomology, manual curated grRules

50. glycine-cleavage complex (lipoylprotein), EC 1.4.4.2, 1.8.1.4, 2.1.2.10
   0.0135923 prot_Q6C340 [cytoplasm] + 0.00588184 prot_Q6C7J7 [cytoplasm] + 0.0164022 prot_Q6C8C6 [cytoplasm] + 0.0335583 prot_Q6CHE0 [cytoplasm] + dihydrolipoylprotein [mitochondrion] + NAD [mitochondrion] => H+ [mitochondrion] + lipoylprotein [mitochondrion] + NADH [mitochondrion]
   Genes: YALI0E00242g and YALI0F02849g and YALI0D20768g and YALI0A09856g
   KEGG R03815
   Note: Reaction included due to orthology and bidirectional BLAST with S. cerevisiae gene, added by getModelFromHomology, manual curated grRules

51. glycine-cleavage complex (lipoylprotein), EC 1.4.4.2, 1.8.1.4, 2.1.2.10
   0.0135923 prot_Q6C340 [cytoplasm] + 0.00588184 prot_Q6C7J7 [cytoplasm] + 0.0164022 prot_Q6C8C6 [cytoplasm] + 0.0335583 prot_Q6CHE0 [cytoplasm] + H+ [mitochondrion] + L-glycine [mitochondrion] + lipoylprotein [mitochondrion] => CO2 [mitochondrion] + S(8)-aminomethyldihydrolipoylprotein [mitochondrion]
   Genes: YALI0E00242g and YALI0F02849g and YALI0D20768g and YALI0A09856g
   KEGG R03425
   Note: Reaction included due to orthology and bidirectional BLAST with S. cerevisiae gene, added by getModelFromHomology, manual curated grRules

52. glycine-cleavage system (lipoamide), EC 1.4.4.2, 1.8.1.4, 2.1.2.10
   0.0135923 prot_Q6C340 [cytoplasm] + 0.00588184 prot_Q6C7J7 [cytoplasm] + 0.0164022 prot_Q6C8C6 [cytoplasm] + 0.0335583 prot_Q6CHE0 [cytoplasm] + S(8)-aminomethyldihydrolipoamide [mitochondrion] + THF [mitochondrion] => 5,10-methylenetetrahydrofolate [mitochondrion] + ammonium [mitochondrion] + dihydrolipoamide [mitochondrion]
   Genes: YALI0E00242g and YALI0F02849g and YALI0D20768g and YALI0A09856g
   Note: Reaction included due to orthology and bidirectional BLAST with S. cerevisiae gene, added by getModelFromHomology, manual curated grRules

53. glycine-cleavage complex (lipoamide), EC 1.2.4.2, 1.4.4.2, 1.8.1.4, 2.1.2.10, 2.3.1.61
   0.0135923 prot_Q6C340 [cytoplasm] + 0.00588184 prot_Q6C7J7 [cytoplasm] + 0.0164022 prot_Q6C8C6 [cytoplasm] + 0.0335583 prot_Q6CHE0 [cytoplasm] + dihydrolipoamide [mitochondrion] + NAD [mitochondrion] => H+ [mitochondrion] + lipoamide [mitochondrion] + NADH [mitochondrion]
   Genes: YALI0E00242g and YALI0F02849g and YALI0D20768g and YALI0A09856g
   KEGG R01698
   Note: Reaction included due to orthology and bidirectional BLAST with S. cerevisiae gene, added by getModelFromHomology, manual curated grRules

54. glycine-cleavage complex (lipoamide), EC 1.4.4.2, 1.8.1.4, 2.1.2.10
   0.0188281 prot_Q6C340 [cytoplasm] + 0.00814758 prot_Q6C7J7 [cytoplasm] + 0.0227204 prot_Q6C8C6 [cytoplasm] + 0.0464852 prot_Q6CHE0 [cytoplasm] + H+ [mitochondrion] + L-glycine [mitochondrion] + lipoamide [mitochondrion] => CO2 [mitochondrion] + S(8)-aminomethyldihydrolipoamide [mitochondrion]
   Genes: YALI0E00242g and YALI0F02849g and YALI0D20768g and YALI0A09856g
   Note: Reaction included due to orthology and bidirectional BLAST with S. cerevisiae gene, added by getModelFromHomology, manual curated grRules

55. tetrahydrofolate aminomethyltransferase, EC 1.4.4.2, 1.8.1.4, 2.1.2.10
   0.0135923 prot_Q6C340 [cytoplasm] + 0.00588184 prot_Q6C7J7 [cytoplasm] + 0.0164022 prot_Q6C8C6 [cytoplasm] + 0.0335583 prot_Q6CHE0 [cytoplasm] + 5,10-methenyl-THF [mitochondrion] + H2O [mitochondrion] => 5-formyltetrahydrofolic acid [mitochondrion] + H+ [mitochondrion]
   Genes: YALI0E00242g and YALI0F02849g and YALI0D20768g and YALI0A09856g
   Note: Reaction included due to orthology and bidirectional BLAST with S. cerevisiae gene, added by getModelFromHomology, manual curated grRules

56. methionyl-tRNA formyltransferase, EC 2.1.2.9
   86.4402 prot_Q6C2L5 [cytoplasm] + 10-formyl-THF [mitochondrion] + Met-tRNA(Met) [mitochondrion] => fMet-tRNA(fMet) [mitochondrion] + H+ [mitochondrion] + THF [mitochondrion]
   Genes: YALI0F06820g
   KEGG R03940
   Note: Reaction included due to orthology with S. cerevisiae gene, added by getModelFromHomology